Organism: Methylobacterium mesophilicum SR1.6/6
Category: Metabolite Pathway / Metabolic
Propagated by homology from SMP0000905

Summary:
The synthesis of amino sugars and nucleotide sugars starts with the phosphorylation of N-Acetylmuramic acid (MurNac) through its transport from the periplasmic space to the cytoplasm. Once in the cytoplasm, MurNac and water undergo a reversible reaction through a N-acetylmuramic acid 6-phosphate etherase, producing a D-lactic acid and N-Acetyl-D-Glucosamine 6-phosphate. This latter compound can also be introduced into the cytoplasm through a phosphorylating PTS permase in the inner membrane that allows for the transport of N-Acetyl-D-glucosamine from the periplasmic space. N-Acetyl-D-Glucosamine 6-phosphate can also be obtained from chitin dependent reactions. Chitin is hydrated through a bifunctional chitinase to produce chitobiose. This in turn gets hydrated by a beta-hexosaminidase to produce N-acetyl-D-glucosamine. The latter undergoes an atp dependent phosphorylation leading to the production of N-Acetyl-D-Glucosamine 6-phosphate. N-Acetyl-D-Glucosamine 6-phosphate is then be deacetylated in order to produce Glucosamine 6-phosphate through a N-acetylglucosamine-6-phosphate deacetylase. This compound can either be isomerized or deaminated into Beta-D-fructofuranose 6-phosphate through a glucosamine-fructose-6-phosphate aminotransferase and a glucosamine-6-phosphate deaminase respectively. Glucosamine 6-phosphate undergoes a reversible reaction to glucosamine 1 phosphate through a phosphoglucosamine mutase. This compound is then acetylated through a bifunctional protein glmU to produce a N-Acetyl glucosamine 1-phosphate. N-Acetyl glucosamine 1-phosphate enters the nucleotide sugar synthesis by reacting with UTP and hydrogen ion through a bifunctional protein glmU releasing pyrophosphate and a Uridine diphosphate-N-acetylglucosamine.This compound can either be isomerized into a UDP-N-acetyl-D-mannosamine or undergo a reaction with phosphoenolpyruvic acid through UDP-N-acetylglucosamine 1-carboxyvinyltransferase releasing a phosphate and a UDP-N-Acetyl-alpha-D-glucosamine-enolpyruvate. UDP-N-acetyl-D-mannosamine undergoes a NAD dependent dehydrogenation through a UDP-N-acetyl-D-mannosamine dehydrogenase, releasing NADH, a hydrogen ion and a UDP-N-Acetyl-alpha-D-mannosaminuronate, This compound is then used in the production of enterobacterial common antigens. UDP-N-Acetyl-alpha-D-glucosamine-enolpyruvate is reduced through a NADPH dependent UDP-N-acetylenolpyruvoylglucosamine reductase, releasing a NADP and a UDP-N-acetyl-alpha-D-muramate. The latter is also involved in the D-glutamine and D-glutamate metabolism.

Pathway: Amino Sugar and Nucleotide Sugar Metabolism I (SMP0438135)